Cardiolipin Biosynthesis CL(i-12:0/a-17:0/i-12:0/18:2(9Z,11Z))[rac] (SMP0546702)

Organism: Bos taurus
Category: Metabolite Pathway / Metabolic
Propagated by homology from SMP0367224

Description:
Cardiolipin (CL) is an important component of the inner mitochondrial membrane where it constitutes about 20% of the total lipid composition. It is essential for the optimal function of numerous enzymes that are involved in mitochondrial energy metabolism (Wikipedia). Cardiolipin biosynthesis occurs mainly in the mitochondria, but there also exists an alternative synthesis route for CDP-diacylglycerol that takes place in the endoplasmic reticulum. This second route may supplement this pathway. All membrane-localized enzymes are coloured dark green in the image. First, dihydroxyacetone phosphate (or glycerone phosphate) from glycolysis is used by the cytosolic enzyme glycerol-3-phosphate dehydrogenase [NAD(+)] to synthesize sn-glycerol 3-phosphate. Second, the mitochondrial outer membrane enzyme glycerol-3-phosphate acyltransferase esterifies an acyl-group to the sn-1 position of sn-glycerol 3-phosphate to form 1-acyl-sn-glycerol 3-phosphate (lysophosphatidic acid or LPA). Third, the enzyme 1-acyl-sn-glycerol-3-phosphate acyltransferase converts LPA into phosphatidic acid (PA or 1,2-diacyl-sn-glycerol 3-phosphate) by esterifying an acyl-group to the sn-2 position of the glycerol backbone. PA is then transferred to the inner mitochondrial membrane to continue cardiolipin synthesis. Fourth, magnesium-dependent phosphatidate cytidylyltransferase catalyzes the conversion of PA into CDP-diacylglycerol. Fifth, CDP-diacylglycerol--glycerol-3-phosphate 3-phosphatidyltransferase synthesizes phosphatidylglycerophosphate (PGP). Sixth, phosphatidylglycerophosphatase and protein-tyrosine phosphatase dephosphorylates PGP to form phosphatidylglycerol (PG). Last, cardiolipin synthase catalyzes the synthesis of cardiolipin by transferring a phosphatidyl group from a second CDP-diacylglycerol to PG. It requires a divalent metal cation cofactor.

Reactions among these elements:
1. Dihydroxyacetone phosphate + NADH => Glycerol 3-phosphate + NAD; enzyme: Glycerol-3-phosphate dehydrogenase [NAD(+)], cytoplasmic (GPD1)
2. Isododecanoyl-CoA + Glycerol 3-phosphate => Coenzyme A + LysoPA(i-12:0/0:0); enzyme: Glycerol-3-phosphate acyltransferase
3. LysoPA(i-12:0/0:0) + Anteisoheptadecanoyl-CoA => PA(i-12:0/a-17:0) + Coenzyme A; enzyme: 1-Acyl-sn-glycerol-3-phosphate acyltransferase epsilon
4. Cytidine triphosphate + PA(i-12:0/a-17:0) => Pyrophosphate + CDP-DG(i-12:0/a-17:0); enzyme: Phosphatidate cytidylyltransferase 2
5. CDP-DG(i-12:0/a-17:0) + Glycerol 3-phosphate => PGP(i-12:0/a-17:0) + Cytidine monophosphate; enzyme: CDP-diacylglycerol--glycerol-3-phosphate 3-phosphatidyltransferase, mitochondrial

Proteins:
Glycerol-3-phosphate dehydrogenase [NAD(+)], cytoplasmic (GPD1, Q5EA88); Glycerol-3-phosphate dehydrogenase [NAD(+)], cytoplasmic (GPD1, Q2HJE6); Phosphatidate cytidylyltransferase 2 (CDS2, A0JNC1); CDP-diacylglycerol--glycerol-3-phosphate 3-phosphatidyltransferase, mitochondrial (PGS1, Q2KJ28); Glycerol-3-phosphate acyltransferase; 1-Acyl-sn-glycerol-3-phosphate acyltransferase epsilon; Phosphatidylglycerophosphatase and protein-tyrosine phosphatase 1; Cardiolipin synthase

Genes in the diagram:
GPAM, AGPAT4, PTPMT1, CRLS1

Metabolites:
Anteisoheptadecanoyl-CoA; CDP-DG(i-12:0/18:2(9Z,11Z)); CDP-DG(i-12:0/a-17:0); Coenzyme A; Cytidine monophosphate; Cytidine triphosphate; Dihydroxyacetone phosphate; Glycerol 3-phosphate; Hydrogen Ion; Isododecanoyl-CoA; LysoPA(i-12:0/0:0); NAD; NADH; PA(i-12:0/a-17:0); PG(16:0/16:0); PGP(i-12:0/a-17:0); Phosphate; Pyrophosphate; Water

References:
PMID 16305752, PMID 16276094, PMID 19393038